Cardiolipin Biosynthesis CL(14:0/16:0/a-17:0/a-21:0) (SMP0274390)

Organism: Mus musculus
Category: Metabolite Pathway / Metabolic

Description:
Cardiolipin (CL) is an important component of the inner mitochondrial membrane where it constitutes about 20% of the total lipid composition. It is essential for the optimal function of numerous enzymes that are involved in mitochondrial energy metabolism (Wikipedia). Cardiolipin biosynthesis occurs mainly in the mitochondria, but there also exists an alternative synthesis route for CDP-diacylglycerol that takes place in the endoplasmic reticulum. This second route may supplement this pathway. All membrane-localized enzymes are coloured dark green in the image. First, dihydroxyacetone phosphate (or glycerone phosphate) from glycolysis is used by the cytosolic enzyme glycerol-3-phosphate dehydrogenase [NAD(+)] to synthesize sn-glycerol 3-phosphate. Second, the mitochondrial outer membrane enzyme glycerol-3-phosphate acyltransferase esterifies an acyl-group to the sn-1 position of sn-glycerol 3-phosphate to form 1-acyl-sn-glycerol 3-phosphate (lysophosphatidic acid or LPA). Third, the enzyme 1-acyl-sn-glycerol-3-phosphate acyltransferase converts LPA into phosphatidic acid (PA or 1,2-diacyl-sn-glycerol 3-phosphate) by esterifying an acyl-group to the sn-2 position of the glycerol backbone. PA is then transferred to the inner mitochondrial membrane to continue cardiolipin synthesis. Fourth, magnesium-dependent phosphatidate cytidylyltransferase catalyzes the conversion of PA into CDP-diacylglycerol. Fifth, CDP-diacylglycerol--glycerol-3-phosphate 3-phosphatidyltransferase synthesizes phosphatidylglycerophosphate (PGP). Sixth, phosphatidylglycerophosphatase and protein-tyrosine phosphatase dephosphorylates PGP to form phosphatidylglycerol (PG). Last, cardiolipin synthase catalyzes the synthesis of cardiolipin by transferring a phosphatidyl group from a second CDP-diacylglycerol to PG. It requires a divalent metal cation cofactor.

Reactions among these elements:
1. Dihydroxyacetone phosphate + NADH => Glycerol 3-phosphate + NAD; catalyst: Glycerol-3-phosphate dehydrogenase [NAD(+)], cytoplasmic (Gpd1)
2. CDP-DG(14:0/16:0) + Glycerol 3-phosphate => PGP(14:0/16:0) + Cytidine monophosphate; catalyst: CDP-diacylglycerol--glycerol-3-phosphate 3-phosphatidyltransferase, mitochondrial
3. Tetradecanoyl-CoA  + Glycerol 3-phosphate => Coenzyme A + LysoPA(14:0/0:0); catalyst: Glycerol-3-phosphate acyltransferase (Gpam), glycerol-3-phosphate acyltransferase

Proteins:
Glycerol-3-phosphate dehydrogenase [NAD(+)], cytoplasmic (Gpd1, P13707); Glycerol-3-phosphate dehydrogenase [NAD(+)], cytoplasmic (Gpd1, Q5DTS5); 1-Acyl-sn-glycerol-3-phosphate acyltransferase epsilon (Agpat5, Q9D1E8); 1-acyl-sn-glycerol-3-phosphate acyltransferase epsilon (Agpat5, Q8CGN6); Phosphatidate cytidylyltransferase 2 (Cds2, Q99L43); Phosphatidate cytidylyltransferase 2 (Cds2, Q6NSU1); CDP-diacylglycerol--glycerol-3-phosphate 3-phosphatidyltransferase, mitochondrial (Pgs1, Q8BHF7); CDP-diacylglycerol--glycerol-3-phosphate 3-phosphatidyltransferase, mitochondrial (Pgs1, Q8R4R7); Phosphatidylglycerophosphatase and protein-tyrosine phosphatase 1 (Ptpmt1, Q66GT5); Phosphatidylglycerophosphatase and protein-tyrosine phosphatase 1 (Ptpmt1, Q9D622); Glycerol-3-phosphate acyltransferase; Cardiolipin synthase

Genes in the diagram:
Gpam, Crls1

Metabolites:
CDP-DG(14:0/16:0); CDP-DG(a-17:0/a-21:0); Coenzyme A; Cytidine monophosphate; Cytidine triphosphate; Dihydroxyacetone phosphate; Glycerol 3-phosphate; Hydrogen Ion; LysoPA(14:0/0:0); NAD; NADH; PA(14:0/16:0); PG(16:0/16:0); PGP(14:0/16:0); Phosphate; Pyrophosphate; Tetradecanoyl-CoA ; Water

References:
PMID 3027100, PMID 3755721, PMID 3015943, PMID 1721057, PMID 16682971, PMID 16141072